Pathway: Starch and sucrose metabolism - Roseburia intestinalis M50/1
KEGG pathway rim00500
Organism: Roseburia intestinalis M50/1 (Prokaryotes > Bacteria > Clostridia > Roseburia)
Derived from the reference map by orthology, which does not show that the pathway is active here.
Class: Metabolism > Carbohydrate metabolism

Glycogen biosynthesis, glucose-1P => glycogen/starch (module M00854, complete in this genome)
Step 1: D-Glucose 1-phosphate => UDP-glucose. Reaction R00289. No gene is listed for this step.
Step 2: UDP-glucose => Amylose. Reaction R00292. No gene is listed for this step.
Step 3: From the substrate of step 1: D-Glucose 1-phosphate => ADP-glucose. ATP + D-Glucose 1-phosphate <=> Diphosphate + ADP-glucose (R00948, EC 2.7.7.27). Catalysed by glucose-1-phosphate adenylyltransferase: ROI_15570, ROI_15580.
Step 4: ADP-glucose => Amylose. ADP-glucose + Amylose <=> ADP + Amylose (R02421, EC 2.4.1.21). Catalysed by starch synthase: ROI_22550, ROI_25000.
Step 5: Amylose <=> Starch (R02110, EC 2.4.1.18). Catalysed by 1,4-alpha-glucan branching enzyme: ROI_34590.

Glycogen degradation, glycogen => glucose-6P (module M00855, complete in this genome)
Step 1: Starch => D-Glucose 1-phosphate. Starch + Orthophosphate <=> Amylose + D-Glucose 1-phosphate (R02111, EC 2.4.1.1). Catalysed by glycogen phosphorylase: ROI_08860, ROI_00560; 4-alpha-glucanotransferase: ROI_26720, ROI_03490; pullulanase: ROI_37050.
Step 2: D-Glucose 1-phosphate <=> D-Glucose 6-phosphate (R08639, EC 5.4.2.2). Catalysed by phosphoglucomutase: ROI_36270.

Further reactions
  Starch => Maltodextrin. Starch + n H2O <=> (n+1) Maltodextrin (R11261, EC 3.2.1.68). Catalysed by isoamylase: ROI_13780, ROI_20770.
  D-Glucose => D-Glucose 6-phosphate. ATP + D-Glucose <=> ADP + D-Glucose 6-phosphate (R00299, EC 2.7.1.2). Catalysed by glucokinase: ROI_01400, ROI_01310.
  beta-D-Glucose 1-phosphate <=> D-Glucose 6-phosphate (R11310, EC 5.4.2.6). Catalysed by beta-phosphoglucomutase: ROI_36950.
  D-Glucose 6-phosphate <=> D-Fructose 6-phosphate (R00771, EC 5.3.1.9). Catalysed by glucose-6-phosphate isomerase: ROI_06920.
  Cellobiose => D-Glucose. Cellobiose + H2O <=> 2 D-Glucose (R00306, EC 3.2.1.21). Catalysed by beta-glucosidase: ROI_06530, ROI_27260, ROI_32360, ROI_37790, ROI_00400, ROI_00440, ROI_01160, ROI_01170; beta-glucosidase: ROI_36380.
  Cellobiose => D-Glucose 1-phosphate + D-Glucose. Cellobiose + Orthophosphate <=> D-Glucose 1-phosphate + D-Glucose (R00952, EC 2.4.1.20). Catalysed by cellobiose phosphorylase: ROI_29110, ROI_20400.
  Cellodextrin => Cellobiose + D-Glucose. Cellodextrin + (n-2) H2O <=> (n-2) D-Glucose + Cellobiose (R02887, EC 3.2.1.21). Catalysed by beta-glucosidase: ROI_06530, ROI_27260, ROI_32360, ROI_37790, ROI_00400, ROI_00440, ROI_01160, ROI_01170; beta-glucosidase: ROI_36380.
  Starch <=> Dextrin + Maltose (R02112, EC 3.2.1.1, 3.2.1.133). Catalysed by alpha-amylase: ROI_03530; cyclomaltodextrinase / maltogenic alpha-amylase / neopullulanase: ROI_33260, ROI_08580.
  Maltose => D-Glucose. Maltose + H2O <=> 2 D-Glucose (R00028, EC 3.2.1.20). Catalysed by alpha-glucosidase: ROI_15470.
  Maltose => D-Glucose + Amylose. Amylose + n D-Glucose <=> n Maltose (R05196, EC 2.4.1.25). Catalysed by 4-alpha-glucanotransferase: ROI_26720, ROI_03490.
  Dextrin => D-Glucose. Dextrin + H2O <=> D-Glucose + Dextrin (R01791, EC 3.2.1.10). Catalysed by oligo-1,6-glucosidase: ROI_21310, ROI_37040, ROI_33910.
  Cyclomaltodextrin => Maltodextrin. Cyclomaltodextrin + H2O <=> Maltodextrin (R03122, EC 3.2.1.54). Catalysed by cyclomaltodextrinase / maltogenic alpha-amylase / neopullulanase: ROI_33260, ROI_08580.
  Maltodextrin => Maltose. Maltodextrin + H2O <=> Maltose (R11262, EC 3.2.1.1, 3.2.1.133). Catalysed by alpha-amylase: ROI_03530; cyclomaltodextrinase / maltogenic alpha-amylase / neopullulanase: ROI_33260, ROI_08580.
  Sucrose => D-Glucose + D-Fructose. Sucrose + H2O <=> D-Fructose + D-Glucose (R00801, EC 3.2.1.10, 3.2.1.20). Catalysed by oligo-1,6-glucosidase: ROI_21310, ROI_37040, ROI_33910; alpha-glucosidase: ROI_15470.
  D-Fructose => D-Fructose 6-phosphate. ATP + D-Fructose <=> ADP + D-Fructose 6-phosphate (R00760, EC 2.7.1.4). Catalysed by fructokinase: ROI_38280, ROI_33930.
  Isomaltose => D-Glucose. Isomaltose + H2O <=> alpha-D-Glucose + D-Glucose (R01718, EC 3.2.1.10). Catalysed by oligo-1,6-glucosidase: ROI_21310, ROI_37040, ROI_33910.
  beta-D-Glucoside => D-Glucose. beta-D-Glucoside + H2O <=> D-Glucose + ROH (R03527, EC 3.2.1.21). Catalysed by beta-glucosidase: ROI_06530, ROI_27260, ROI_32360, ROI_37790, ROI_00400, ROI_00440, ROI_01160, ROI_01170; beta-glucosidase: ROI_36380.

Modules complete in this genome
  Glycogen degradation, glycogen => glucose-6P (M00855)
  Glycogen biosynthesis, glucose-1P => glycogen/starch (M00854)
